Arginine and proline metabolism in Caldanaerobacter subterraneus subsp. tengcongensis MB4
Subsystem of KBase model GCF_000007085.1, a genome-scale metabolic model of Caldanaerobacter subterraneus subsp. tengcongensis MB4. It holds 16 reactions and 13 genes.
The model file names no subsystems; reactions are grouped by the subsystem or pathway that their identifiers have in BiGG, VMH, KEGG or MetaCyc, so a group may be only a fragment of its pathway.

1. L-Arginine iminohydrolase, EC 3.5.3.6
   H2O + L-Arginine => NH3 + Citrulline  (cytosol)
   Genes: TTE_RS00510
   KEGG R00552

2. N2-Acetyl-L-ornithine:2-oxoglutarate aminotransferase, EC 2.6.1.11
   2-Oxoglutarate + N-Acetylornithine <=> L-Glutamate + 2-Acetamido-5-oxopentanoate  (cytosol)
   Genes: TTE_RS11940
   KEGG R02283

3. ATP:L-glutamate 5-phosphotransferase, EC 2.7.2.11
   ATP + L-Glutamate <=> ADP + L-Glutamyl 5-phosphate  (cytosol)
   Genes: TTE_RS06080
   KEGG R00239

4. L-glutamate-5-semialdehyde:NADP+ 5-oxidoreductase (phosphorylating), EC 1.2.1.41
   NADPH + H+ + L-Glutamyl 5-phosphate => NADP + Phosphate + L-Glutamate5-semialdehyde  (cytosol)
   Genes: TTE_RS06085
   KEGG R03313

5. L-glutamate 5-semialdehyde dehydratase (spontaneous)
   L-Glutamate5-semialdehyde => H2O + H+ + 1-Pyrroline-5-carboxylate  (cytosol)
   KEGG R03314

6. L-Proline:NADP+ 5-oxidoreductase, EC 1.5.1.2
   NADP + L-Proline <=> NADPH + 2 H+ + 1-Pyrroline-5-carboxylate  (cytosol)
   Genes: TTE_RS06495
   KEGG R01251

7. L-Proline:NAD+ 5-oxidoreductase, EC 1.5.1.2
   NAD + L-Proline <=> NADH + 2 H+ + 1-Pyrroline-5-carboxylate  (cytosol)
   Genes: TTE_RS06495
   KEGG R01248

8. Acetyl-CoA:L-glutamate N-acetyltransferase, EC 2.3.1.1
   Acetyl-CoA + L-Glutamate => CoA + H+ + N-Acetyl-L-glutamate  (cytosol)
   Genes: TTE_RS11950
   KEGG R00259

9. N2-Acetyl-L-ornithine:L-glutamate N-acetyltransferase, EC 2.3.1.35
   L-Glutamate + N-Acetylornithine <=> Ornithine + N-Acetyl-L-glutamate  (cytosol)
   Genes: TTE_RS11950
   KEGG R02282

10. Carbamoyl-phosphate:L-ornithine carbamoyltransferase, EC 2.1.3.3
   Ornithine + Carbamoylphosphate => Phosphate + H+ + Citrulline  (cytosol)
   Genes: TTE_RS02535
   KEGG R01398

11. L-ornithine carboxy-lyase (putrescine-forming), EC 4.1.1.17
   Ornithine + H+ => CO2 + Putrescine  (cytosol)
   KEGG R00670

12. ATP:N-acetyl-L-glutamate 5-phosphotransferase, EC 2.7.2.8
   ATP + N-Acetyl-L-glutamate <=> ADP + n-acetylglutamyl-phosphate  (cytosol)
   Genes: TTE_RS11945
   KEGG R02649

13. N-acetyl-L-glutamate-5-semialdehyde:NADP+ 5-oxidoreductase (phosphrylating), EC 1.2.1.38
   NADPH + H+ + n-acetylglutamyl-phosphate => NADP + Phosphate + 2-Acetamido-5-oxopentanoate  (cytosol)
   Genes: TTE_RS11955
   KEGG R03443

14. L-arginine carboxy-lyase (agmatine-forming), EC 4.1.1.19
   L-Arginine + H+ => CO2 + Agmatine  (cytosol)
   Genes: TTE_RS04960
   KEGG R00566

15. Agmatine amidinohydrolase, EC 3.5.3.11
   H2O + Agmatine => Urea + Putrescine  (cytosol)
   Genes: TTE_RS06365
   KEGG R01157

16. Urea-1-carboxylate amidohydrolase, EC 3.5.1.54
   H2O + 3 H+ + Allophanate => 2 CO2 + 2 NH3  (cytosol)
   Genes: TTE_RS07670 and TTE_RS07665
   KEGG R00005

Genes: TTE_RS06080, TTE_RS11950, TTE_RS00510, TTE_RS11940, TTE_RS04960, TTE_RS11945, TTE_RS06495, TTE_RS06365, TTE_RS06085, TTE_RS11955, TTE_RS07670, TTE_RS07665, TTE_RS02535